Methane metabolism in Saccharomyces cerevisiae S288C
Subsystem of iFF708 (Sophlechim/Modelagem-in-silico-de-plataformas-microbianas-em-escala-gen-mica), a genome-scale metabolic model of Saccharomyces cerevisiae S288C. It holds 3 reactions and 3 genes.

- formate_CH2O2 + NAD(+)_C21H27N7O14P2 -> NADH_C21H29N7O14P2 + CO2_CO2 in the cytosol. Formate dehydrogenase 2 (EC 1.2.1.2), encoded by FDH2 [YPL275W].
- formate_CH2O2 + NAD(+)_C21H27N7O14P2 -> NADH_C21H29N7O14P2 + CO2_CO2 in the cytosol. Formate dehydrogenase 2 (EC 1.2.1.2), encoded by YPL276W.
- formate_CH2O2 + NAD(+)_C21H27N7O14P2 -> NADH_C21H29N7O14P2 + CO2_CO2 in the cytosol. Formate dehydrogenase 1 (EC 1.2.1.2), encoded by FDH1 [YOR388C].

Genes: FDH2, YPL276W, FDH1